AGORA2 Escherichia coli O157 H7 str 2149: Plant polysaccharide degradation
Organism: Escherichia coli O157 H7 str 2149
3 reactions and 1 gene.

1. a-galactosidase (melibiose) (GALS3), EC 3.2.1.22
   Water + Melibiose → D-Galactose + D-glucose  (cytosol)
   Genes: A4C44_RS25380
   MetaNetX MNXR93706

2. a-galactosidase (stachyose) (STYSGH), EC 3.2.1.22
   Water + Stachyose ⇌ D-Galactose + Raffinose  (cytosol)
   Genes: A4C44_RS25380
   MetaNetX MNXR35877

3. Raffinose galactohydrolase (RAFGH), EC 3.2.1.22
   Water + Raffinose → D-Galactose + Sucrose  (cytosol)
   Genes: A4C44_RS25380
   MetaNetX MNXR32322